Naphthalene degradation - Staphylococcus aureus subsp. aureus JKD6159 (CA-MRSA)
KEGG pathway suj00626
Organism: Staphylococcus aureus subsp. aureus JKD6159 (CA-MRSA) (Prokaryotes > Bacteria > Bacilli > Staphylococcus)
Projected from a reference pathway through KEGG orthologs, so not all of it need apply to this organism.
Class: Metabolism > Xenobiotics biodegradation and metabolism

Reactions
  1-Hydroxymethylnaphthalene => 1-Naphthaldehyde. 1-Hydroxymethylnaphthalene + NAD+ <=> 1-Naphthaldehyde + NADH + H+ (R06917, EC 1.1.1.1). Catalysed by acetaldehyde dehydrogenase / alcohol dehydrogenase: adhE (SAA6159_00132); alcohol dehydrogenase, propanol-preferring: adhP (SAA6159_00562).
  (2-Naphthyl)methanol => 2-Naphthaldehyde. (2-Naphthyl)methanol + NAD+ <=> 2-Naphthaldehyde + NADH + H+ (R06927, EC 1.1.1.1). Catalysed by acetaldehyde dehydrogenase / alcohol dehydrogenase: adhE; alcohol dehydrogenase, propanol-preferring: adhP.
